Pyruvate Metabolism in Klebsiella pneumoniae strain KP12778
Subsystem of iYL1228 strain model KP12778, a genome-scale metabolic model of Klebsiella pneumoniae strain KP12778. It holds 10 reactions and 25 genes.

reaction | equation | compartment | EC | gene rule | PMID
ACKr: Acetate kinase | Acetate + ATP C10H12N5O13P3 ⇌ Acetyl phosphate + ADP C10H12N5O10P2 | cytosol | 2.7.2.1, 2.7.2.15 | purT or ackA or tdcD | -
PTAr: Phosphotransacetylase | Acetyl-CoA + Phosphate ⇌ Acetyl phosphate + Coenzyme A | cytosol | 2.3.1.8 | eutI or pta | -
ACS: Acetyl-CoA synthetase | Acetate + ATP C10H12N5O13P3 + Coenzyme A → Acetyl-CoA + AMP C10H12N5O7P + Diphosphate | cytosol | 6.2.1.1 | acs | -
ACALD: Acetaldehyde dehydrogenase (acetylating) | Acetaldehyde + Coenzyme A + Nicotinamide adenine dinucleotide ⇌ Acetyl-CoA + H+ + Nicotinamide adenine dinucleotide - reduced | cytosol | 1.2.1.10 | adhE or mhpF | -
ALCD2x: Alcohol dehydrogenase (ethanol) | Ethanol + Nicotinamide adenine dinucleotide ⇌ Acetaldehyde + H+ + Nicotinamide adenine dinucleotide - reduced | cytosol | 1.1.1.1, 1.1.1.71 | adhE or adhP | -
CITt4_1: Citrate transport via sodium symport | Citrate [extracellular space] + Sodium [extracellular space] → Citrate [cytosol] + Sodium [cytosol] | several | - | KPN_00033 | -
LDH_D: D-lactate dehydrogenase | D-Lactate + Nicotinamide adenine dinucleotide ⇌ H+ + Nicotinamide adenine dinucleotide - reduced + Pyruvate | cytosol | 1.1.1.28 | ldhA or dld | -
PFL: Pyruvate formate lyase | Coenzyme A + Pyruvate → Acetyl-CoA + Formate | cytosol | 2.3.1.54 | (yfiD and pflA) or (pflB and pflA) or (yfiD and pflA and pflB) | -
FHL: Formate-hydrogen lyase | Formate + H+ → CO2 + Hydrogen | cytosol | - | hycE and fdhF and hycF and hycB and hycC and hycG and hycD | -
OAADC: Oxaloacetate decarboxylase | H+ + Oxaloacetate → CO2 + Pyruvate | cytosol | 1.1.1.38, 1.1.1.40, 4.1.1.3 | dcoC and dcoB and KPN_00031 | -